Transport in an organism or community that the file does not name
Subsystem of P1_F12 (Mvgnu/glyclact), a genome-scale metabolic model of an organism or community that the file does not name. It holds 151 reactions and 130 genes.
The model file names no subsystems; reactions are grouped by the subsystem or pathway that their identifiers have in BiGG, VMH, KEGG or MetaCyc, so a group may be only a fragment of its pathway.

1. 2  hydroxymethyl phenol transport inout via proton symport
   2 Hydroxymethyl phenol [extracellular space] + H+ [extracellular space] <=> 2 Hydroxymethyl phenol [cytosol] + H+ [cytosol]

2. 2 Phosphoglycolate transport inout via proton symport
   2-Phosphoglycolate [extracellular space] + H+ [extracellular space] <=> 2-Phosphoglycolate [cytosol] + H+ [cytosol]

3. 3 methylbutanoic acid transport H symport
   3 methylbutanoic acid [cytosol] + H+ [cytosol] <=> 3 methylbutanoic acid [extracellular space] + H+ [extracellular space]

4. N-Acetyl-D-glucosamine transport via PEP:Pyr PTS
   N-Acetyl-D-glucosamine [extracellular space] + Phosphoenolpyruvate [cytosol] => N-Acetyl-D-glucosamine 6-phosphate [cytosol] + Pyruvate [cytosol]
   Genes: BPNFEDHH_01870 or (BPNFEDHH_01870 and BPNFEDHH_01871)

5. Galactose transport via PTS
   D-Galactose [extracellular space] + Phosphoenolpyruvate [cytosol] <=> D-Galactose 6-phosphate [cytosol] + Pyruvate [cytosol]
   Genes: BPNFEDHH_01870

6. Acetate reversible transport via proton symport
   Acetate [cytosol] + H+ [extracellular space] => Acetate [extracellular space] + H+ [cytosol]

7. Dipeptide transport via ABC system ala-gln
   Ala-Gln [extracellular space] + ATP [cytosol] + H2O [cytosol] => ADP [cytosol] + Ala-Gln [cytosol] + H+ [cytosol] + Phosphate [cytosol]

8. Dipeptide transport via ABC system ala-gly
   L-alanylglycine [extracellular space] + ATP [cytosol] + H2O [cytosol] => ADP [cytosol] + L-alanylglycine [cytosol] + H+ [cytosol] + Phosphate [cytosol]

9. Dipeptide transport via ABC system ala-his
   Ala-His [extracellular space] + ATP [cytosol] + H2O [cytosol] => ADP [cytosol] + Ala-His [cytosol] + H+ [cytosol] + Phosphate [cytosol]

10. Dipeptide transport via ABC system ala-leu
   Ala-Leu [extracellular space] + ATP [cytosol] + H2O [cytosol] => ADP [cytosol] + Ala-Leu [cytosol] + H+ [cytosol] + Phosphate [cytosol]

11. Dipeptide transport via ABC system ala-thr
   Ala-L-Thr-L [extracellular space] + ATP [cytosol] + H2O [cytosol] => ADP [cytosol] + Ala-L-Thr-L [cytosol] + H+ [cytosol] + Phosphate [cytosol]

12. L-alanine transport via ABC system
   L-Alanine [extracellular space] + ATP [cytosol] + H2O [cytosol] => ADP [cytosol] + L-Alanine [cytosol] + H+ [cytosol] + Phosphate [cytosol]
   Genes: BPNFEDHH_00034 or BPNFEDHH_00174 or BPNFEDHH_00175 or BPNFEDHH_00709 or BPNFEDHH_01545 or (BPNFEDHH_00076 and BPNFEDHH_00077 and BPNFEDHH_00078 and BPNFEDHH_00079 and BPNFEDHH_00080)

13. AMP transport inout via proton symport
   AMP [extracellular space] + H+ [extracellular space] => AMP [cytosol] + H+ [cytosol]

14. Arbutin transport via PEPPyr PTS
   Arbutin [extracellular space] + Phosphoenolpyruvate [cytosol] => Arbutin 6-phosphate [cytosol] + Pyruvate [cytosol]
   Genes: BPNFEDHH_01870 or (BPNFEDHH_00497 and BPNFEDHH_01870)

15. L-arabinose transport via proton symport
   L-Arabinose [extracellular space] + H+ [extracellular space] => L-Arabinose [cytosol] + H+ [cytosol]
   Genes: BPNFEDHH_00448

16. L-ascorbate transport via PEP:Pyr PTS
   L-Ascorbate [extracellular space] + Phosphoenolpyruvate [cytosol] => L-ascorbate-6-phosphate [cytosol] + Pyruvate [cytosol]
   Genes: BPNFEDHH_01870

17. L-aspartate transport via ABC system, EC 3.6.3.21
   L-Aspartate [extracellular space] + ATP [cytosol] + H2O [cytosol] => ADP [cytosol] + L-Aspartate [cytosol] + H+ [cytosol] + Phosphate [cytosol]
   Genes: BPNFEDHH_00034 or BPNFEDHH_00174 or BPNFEDHH_00175 or BPNFEDHH_00709 or BPNFEDHH_01545 or (BPNFEDHH_00254 and BPNFEDHH_00708)

18. Biotin ABC transporter
   ATP [cytosol] + Biotin [extracellular space] + H2O [cytosol] => ADP [cytosol] + Biotin [cytosol] + H+ [cytosol] + Phosphate [cytosol]
   Genes: BPNFEDHH_00113 and BPNFEDHH_01398 and BPNFEDHH_01399 and BPNFEDHH_01400

19. Calcium efflux  via ABC system, EC 3.6.3.8
   ATP [cytosol] + Calcium [cytosol] + H2O [cytosol] => ADP [cytosol] + Calcium [extracellular space] + H+ [cytosol] + Phosphate [cytosol]
   Genes: BPNFEDHH_00029

20. Cadmium transport out via ABC system, EC 3.6.3.3, 3.6.3.46
   ATP [cytosol] + Cadmium [cytosol] + H2O [cytosol] => ADP [cytosol] + Cadmium [extracellular space] + H+ [cytosol] + Phosphate [cytosol]
   Genes: BPNFEDHH_02049

21. Cadminum transport out via antiport
   Cadmium [cytosol] + H+ [extracellular space] + Potassium [extracellular space] => Cadmium [extracellular space] + H+ [cytosol] + Potassium [cytosol]
   Genes: BPNFEDHH_01512

22. Choline sulfate transport in via ABC system
   ATP [cytosol] + Choline sulfate [extracellular space] + H2O [cytosol] => ADP [cytosol] + Choline sulfate [cytosol] + H+ [cytosol] + Phosphate [cytosol]
   Genes: BPNFEDHH_01669 or BPNFEDHH_01693

23. CMP transport inout via proton symport
   CMP [extracellular space] + H+ [extracellular space] => CMP [cytosol] + H+ [cytosol]

24. L-carnitine transport via ABC system
   ATP [cytosol] + L-Carnitine [extracellular space] + H2O [cytosol] => ADP [cytosol] + L-Carnitine [cytosol] + H+ [cytosol] + Phosphate [cytosol]
   Genes: BPNFEDHH_01669 or BPNFEDHH_01693

25. Crotonobetaine transport in via ABC system
   ATP [cytosol] + Crotonobetaine [extracellular space] + H2O [cytosol] => ADP [cytosol] + Crotonobetaine [cytosol] + H+ [cytosol] + Phosphate [cytosol]
   Genes: BPNFEDHH_01669 or BPNFEDHH_01693

26. L-cysteine transport via ABC system, EC 3.6.3.21
   ATP [cytosol] + L-Cysteine [extracellular space] + H2O [cytosol] => ADP [cytosol] + L-Cysteine [cytosol] + H+ [cytosol] + Phosphate [cytosol]
   Genes: BPNFEDHH_00034 or BPNFEDHH_00174 or BPNFEDHH_00175 or BPNFEDHH_00709 or BPNFEDHH_01545 or (BPNFEDHH_00710 and BPNFEDHH_01633)

27. Major Facilitator(MFS) TCDB:2.A.1.14.6
   Chloride [extracellular space] <=> Chloride [cytosol]
   Genes: BPNFEDHH_00400

28. D-alanine transport via proton symport
   D-Alanine [extracellular space] + H+ [extracellular space] => D-Alanine [cytosol] + H+ [cytosol]
   Genes: BPNFEDHH_00112 or BPNFEDHH_00263 or BPNFEDHH_01164

29. Dodecanoate transport via proton symport
   Dodecanoate (n-C12:0) [periplasm] + H+ [periplasm] => Dodecanoate (n-C12:0) [cytosol] + H+ [cytosol]

30. Dextrin transport in via proton symport
   Dextrin [extracellular space] + H+ [extracellular space] => Dextrin [cytosol] + H+ [cytosol]

31. Dipeptide transport via ABC system  ala asp
   Ala L asp L [extracellular space] + ATP [cytosol] + H2O [cytosol] => ADP [cytosol] + Ala L asp L [cytosol] + H+ [cytosol] + Phosphate [cytosol]

32. Dipeptide transport via ABC system  gly glu
   ATP [cytosol] + Gly glu L [extracellular space] + H2O [cytosol] => ADP [cytosol] + Gly glu L [cytosol] + H+ [cytosol] + Phosphate [cytosol]

33. Dipeptide transport via ABC system  met ala
   ATP [cytosol] + H2O [cytosol] + Met L ala L C8H16N2O3S [extracellular space] => ADP [cytosol] + H+ [cytosol] + Met L ala L C8H16N2O3S [cytosol] + Phosphate [cytosol]

34. Dipeptide transport via ABC system  gly asp
   ATP [cytosol] + Gly asp L [extracellular space] + H2O [cytosol] => ADP [cytosol] + Gly asp L [cytosol] + H+ [cytosol] + Phosphate [cytosol]

35. Dipeptide transport via ABC system  gly pro L
   ATP [cytosol] + Gly pro L C7H12N2O3 [extracellular space] + H2O [cytosol] => ADP [cytosol] + Gly pro L C7H12N2O3 [cytosol] + H+ [cytosol] + Phosphate [cytosol]

36. Dipeptide transport via ABC system  ala glu
   Ala L glu L [extracellular space] + ATP [cytosol] + H2O [cytosol] => ADP [cytosol] + Ala L glu L [cytosol] + H+ [cytosol] + Phosphate [cytosol]

37. Dipeptide transport via ABC system  gly asn
   ATP [cytosol] + Gly asn L [extracellular space] + H2O [cytosol] => ADP [cytosol] + Gly asn L [cytosol] + H+ [cytosol] + Phosphate [cytosol]

38. D-serine transport via proton symport
   H+ [extracellular space] + D-Serine [extracellular space] => H+ [cytosol] + D-Serine [cytosol]
   Genes: BPNFEDHH_00112 or BPNFEDHH_00263 or BPNFEDHH_01164

39. Iron (II) transport via ABC system
   ATP [cytosol] + Fe2+ [extracellular space] + H2O [cytosol] => ADP [cytosol] + Fe2+ [cytosol] + H+ [cytosol] + Phosphate [cytosol]
   Genes: BPNFEDHH_00381 or BPNFEDHH_00742 or BPNFEDHH_01459 or BPNFEDHH_01460

40. Iron (III) transport via ABC system, EC 3.6.3.30
   ATP [cytosol] + Iron (Fe3+) [extracellular space] + H2O [cytosol] => ADP [cytosol] + Iron (Fe3+) [cytosol] + H+ [cytosol] + Phosphate [cytosol]
   Genes: BPNFEDHH_01211 or (BPNFEDHH_00009 and BPNFEDHH_01693)

41. Formate transport in via proton symport
   Formate [extracellular space] + H+ [extracellular space] => Formate [cytosol] + H+ [cytosol]
   Genes: BPNFEDHH_00895

42. D-fructose transport via PEP:Pyr PTS
   D-Fructose [extracellular space] + Phosphoenolpyruvate [cytosol] => D-Fructose 1-phosphate [cytosol] + Pyruvate [cytosol]
   Genes: BPNFEDHH_00722 or BPNFEDHH_01870 or (BPNFEDHH_00719 and BPNFEDHH_00720) or (BPNFEDHH_01870 and BPNFEDHH_01871) or (BPNFEDHH_01857 and BPNFEDHH_01870 and BPNFEDHH_01871) or (BPNFEDHH_01858 and BPNFEDHH_01870 and BPNFEDHH_01871) or (BPNFEDHH_01859 and BPNFEDHH_01870 and BPNFEDHH_01871)

43. Galactitol transport via PEP:Pyr PTS
   Galactitol [extracellular space] + Phosphoenolpyruvate [cytosol] => Galactitol 1-phosphate [cytosol] + Pyruvate [cytosol]
   Genes: BPNFEDHH_01870 or (BPNFEDHH_01870 and BPNFEDHH_01871)

44. D galactose transport in via proton symport
   D-Galactose [extracellular space] + H+ [extracellular space] => D-Galactose [cytosol] + H+ [cytosol]
   Genes: BPNFEDHH_00765

45. D-glucosamine transport via PEP:Pyr PTS
   D-Glucosamine [extracellular space] + Phosphoenolpyruvate [cytosol] => D-Glucosamine 6-phosphate [cytosol] + Pyruvate [cytosol]
   Genes: BPNFEDHH_00497 or BPNFEDHH_01870

46. D gluconate transport via proton symport
   D Gluconate [extracellular space] + H+ [extracellular space] => D Gluconate [cytosol] + H+ [cytosol]
   Genes: BPNFEDHH_00150 or BPNFEDHH_00525

47. D-gluconate transport via proton symport, reversible
   D-Gluconate [extracellular space] + H+ [extracellular space] => D-Gluconate [cytosol] + H+ [cytosol]
   Genes: BPNFEDHH_00150 or BPNFEDHH_00525

48. D-glucose transport via ABC system, EC 3.6.3.17
   ATP [cytosol] + D-Glucose [extracellular space] + H2O [cytosol] => ADP [cytosol] + D-Glucose [cytosol] + H+ [cytosol] + Phosphate [cytosol]
   Genes: BPNFEDHH_00516

49. D-glucose transport via PEP:Pyr PTS
   D-Glucose [extracellular space] + Phosphoenolpyruvate [cytosol] => D-Glucose 6-phosphate [cytosol] + Pyruvate [cytosol]
   Genes: BPNFEDHH_00497 or BPNFEDHH_01870 or (BPNFEDHH_00068 and BPNFEDHH_01870) or (BPNFEDHH_01857 and BPNFEDHH_01870 and BPNFEDHH_01871) or (BPNFEDHH_01858 and BPNFEDHH_01870 and BPNFEDHH_01871) or (BPNFEDHH_01859 and BPNFEDHH_01870 and BPNFEDHH_01871)

50. L-glutamine transport via ABC system, EC 3.6.3.21
   ATP [cytosol] + L-Glutamine [extracellular space] + H2O [cytosol] => ADP [cytosol] + L-Glutamine [cytosol] + H+ [cytosol] + Phosphate [cytosol]
   Genes: BPNFEDHH_00034 or BPNFEDHH_00174 or BPNFEDHH_00175 or BPNFEDHH_00413 or BPNFEDHH_00709 or BPNFEDHH_01545 or BPNFEDHH_01548 or (BPNFEDHH_00033 and BPNFEDHH_00034) or (BPNFEDHH_01236 and BPNFEDHH_01237 and BPNFEDHH_01238 and BPNFEDHH_01239)

51. Glucan transport via ATP transporter
   ATP [cytosol] + Beta-1,3/1,4-glucan (Barley, n=6, Glc beta1->3,4 Glc) [extracellular space] + H2O [cytosol] => ADP [cytosol] + Beta-1,3/1,4-glucan (Barley, n=6, Glc beta1->3,4 Glc) [cytosol] + H+ [cytosol] + Phosphate [cytosol]

52. Glucan transport via ATP transporter
   ATP [cytosol] + Beta-1,3/1,4-glucan (Barley, n=4, Glc beta1->3,4 Glc) [extracellular space] + H2O [cytosol] => ADP [cytosol] + Beta-1,3/1,4-glucan (Barley, n=4, Glc beta1->3,4 Glc) [cytosol] + H+ [cytosol] + Phosphate [cytosol]

53. L-glutamate transport via ABC system, EC 3.6.3.21
   ATP [cytosol] + L-Glutamate [extracellular space] + H2O [cytosol] => ADP [cytosol] + L-Glutamate [cytosol] + H+ [cytosol] + Phosphate [cytosol]
   Genes: BPNFEDHH_00034 or BPNFEDHH_00174 or BPNFEDHH_00175 or BPNFEDHH_00226 or BPNFEDHH_00709 or BPNFEDHH_01545 or (BPNFEDHH_00254 and BPNFEDHH_00708)

54. Glycine betaine transport via ABC system
   ATP [cytosol] + Glycine betaine [extracellular space] + H2O [cytosol] => ADP [cytosol] + Glycine betaine [cytosol] + H+ [cytosol] + Phosphate [cytosol]
   Genes: BPNFEDHH_01669 or BPNFEDHH_01693 or (BPNFEDHH_00413 and BPNFEDHH_01669) or (BPNFEDHH_01531 and BPNFEDHH_01532)

55. Gly-Cys ABC transporters
   ATP [cytosol] + Gly-Cys [extracellular space] + H2O [cytosol] => ADP [cytosol] + Gly-Cys [cytosol] + Phosphate [cytosol]

56. Dipeptide transport via ABC system gly-gln
   ATP [cytosol] + Gly-Gln [extracellular space] + H2O [cytosol] => ADP [cytosol] + Gly-Gln [cytosol] + H+ [cytosol] + Phosphate [cytosol]

57. Tripeptide transport
   ATP [cytosol] + Glycine-glycine-glutamine tripeptide [extracellular space] + H2O [cytosol] => ADP [cytosol] + Glycine-glycine-glutamine tripeptide [cytosol] + H+ [cytosol] + Phosphate [cytosol]

58. Gly-Leu ABC transporters
   ATP [cytosol] + Gly-Leu [extracellular space] + H2O [cytosol] => ADP [cytosol] + Gly-Leu [cytosol] + Phosphate [cytosol]

59. Dipeptide transport via ABC system gly-met
   ATP [cytosol] + Gly-Met [extracellular space] + H2O [cytosol] => ADP [cytosol] + Gly-Met [cytosol] + H+ [cytosol] + Phosphate [cytosol]

60. Gly-Phe ABC transporters
   ATP [cytosol] + Gly-Phe [extracellular space] + H2O [cytosol] => ADP [cytosol] + Gly-Phe [cytosol] + Phosphate [cytosol]

61. Gly-Try ABC transporters
   ATP [cytosol] + Gly-Tyr [extracellular space] + H2O [cytosol] => ADP [cytosol] + Gly-Tyr [cytosol] + Phosphate [cytosol]

62. Glycine transport via ABC system
   ATP [cytosol] + Glycine [periplasm] + H2O [cytosol] => ADP [cytosol] + Glycine [cytosol] + H+ [cytosol] + Phosphate [cytosol]
   Genes: BPNFEDHH_01669

63. Glutathione transport
   ATP [cytosol] + Reduced glutathione [extracellular space] + H2O [cytosol] => ADP [cytosol] + Reduced glutathione [cytosol] + H+ [cytosol] + Phosphate [cytosol]
   Genes: BPNFEDHH_00708 or BPNFEDHH_01633

64. Hexadecanoate transport via proton symport
   H+ [periplasm] + Hexadecanoate (n-C16:0) [periplasm] => H+ [cytosol] + Hexadecanoate (n-C16:0) [cytosol]

65. L-histidine transport via ABC system, EC 3.6.3.21
   ATP [cytosol] + H2O [cytosol] + L-Histidine [extracellular space] => ADP [cytosol] + H+ [cytosol] + L-Histidine [cytosol] + Phosphate [cytosol]
   Genes: BPNFEDHH_00034 or BPNFEDHH_00174 or BPNFEDHH_00175 or BPNFEDHH_00217 or BPNFEDHH_00709 or BPNFEDHH_01545

66. L histidine reversible transport via proton symport
   H+ [extracellular space] + L-Histidine [extracellular space] => H+ [cytosol] + L-Histidine [cytosol]
   Genes: BPNFEDHH_01886

67. Hydroxymethl pyrimidine phosphate ABC transport
   4-Amino-5-hydroxymethyl-2-methylpyrimidine [extracellular space] + ATP [cytosol] + H2O [cytosol] => 4-Amino-5-hydroxymethyl-2-methylpyrimidine [cytosol] + ADP [cytosol] + H+ [cytosol] + Phosphate [cytosol]
   Genes: (BPNFEDHH_00367 and BPNFEDHH_00369) or (BPNFEDHH_00369 and BPNFEDHH_01198) or (BPNFEDHH_00367 and BPNFEDHH_00369 and BPNFEDHH_01199) or (BPNFEDHH_00369 and BPNFEDHH_01198 and BPNFEDHH_01199)

68. Hydroquinone transport inout via proton symport
   H+ [extracellular space] + Hydroquinone [extracellular space] <=> H+ [cytosol] + Hydroquinone [cytosol]

69. L-isoleucine transport via ABC system
   ATP [cytosol] + H2O [cytosol] + L-Isoleucine [extracellular space] => ADP [cytosol] + H+ [cytosol] + L-Isoleucine [cytosol] + Phosphate [cytosol]
   Genes: BPNFEDHH_00034 or BPNFEDHH_00174 or BPNFEDHH_00175 or BPNFEDHH_00709 or BPNFEDHH_01545 or (BPNFEDHH_00076 and BPNFEDHH_00077 and BPNFEDHH_00078 and BPNFEDHH_00079 and BPNFEDHH_00080)

70. L isoleucine reversible transport via proton symport
   H+ [extracellular space] + L-Isoleucine [extracellular space] => H+ [cytosol] + L-Isoleucine [cytosol]
   Genes: BPNFEDHH_00451 or BPNFEDHH_00942

71. Inositol transport in via proton symport
   H+ [extracellular space] + Myo-Inositol [extracellular space] => H+ [cytosol] + Myo-Inositol [cytosol]
   Genes: BPNFEDHH_00471

72. Lactose transport via ABC system (import)
   ATP [cytosol] + H2O [cytosol] + Lactose [extracellular space] => ADP [cytosol] + H+ [cytosol] + Lactose [cytosol] + Phosphate [cytosol]

73. L-leucine transport via ABC system
   ATP [cytosol] + H2O [cytosol] + L-Leucine [extracellular space] => ADP [cytosol] + H+ [cytosol] + L-Leucine [cytosol] + Phosphate [cytosol]
   Genes: BPNFEDHH_00034 or BPNFEDHH_00174 or BPNFEDHH_00175 or BPNFEDHH_00709 or BPNFEDHH_01545 or (BPNFEDHH_00076 and BPNFEDHH_00077 and BPNFEDHH_00078 and BPNFEDHH_00079 and BPNFEDHH_00080)

74. L leucine reversible transport via proton symport
   H+ [extracellular space] + L-Leucine [extracellular space] => H+ [cytosol] + L-Leucine [cytosol]
   Genes: BPNFEDHH_00151 or BPNFEDHH_00451 or BPNFEDHH_00942

75. Lipoate transport via proton symport
   H+ [extracellular space] + Lipoate [extracellular space] => H+ [cytosol] + Lipoate [cytosol]
   Genes: BPNFEDHH_00336

76. Laminoribiose transport via ABC-transporter
   ATP [cytosol] + H2O [cytosol] + Laminaribiose [extracellular space] => ADP [cytosol] + H+ [cytosol] + Laminaribiose [cytosol] + Phosphate [cytosol]

77. Tripeptide transport
   ATP [cytosol] + H2O [cytosol] + Lysine-glutamine-glycine tripeptide [extracellular space] => ADP [cytosol] + H+ [cytosol] + Lysine-glutamine-glycine tripeptide [cytosol] + Phosphate [cytosol]

78. L lysine transport out via proton antiport reversible
   H+ [extracellular space] + L-Lysine [cytosol] => H+ [cytosol] + L-Lysine [extracellular space]
   Genes: BPNFEDHH_00574

79. MALTHPabc
   ATP [cytosol] + H2O [cytosol] + Maltoheptaose [extracellular space] => ADP [cytosol] + H+ [cytosol] + Maltoheptaose [cytosol] + Phosphate [cytosol]
   Genes: BPNFEDHH_00516

80. Maltose transport via ABC system, EC 3.6.3.19
   ATP [cytosol] + H2O [cytosol] + Maltose [extracellular space] => ADP [cytosol] + H+ [cytosol] + Maltose [cytosol] + Phosphate [cytosol]
   Genes: BPNFEDHH_00516

81. Maltose transport via PEP:Pyr PTS
   Maltose [extracellular space] + Phosphoenolpyruvate [cytosol] => Maltose 6'-phosphate [cytosol] + Pyruvate [cytosol]
   Genes: BPNFEDHH_01870

82. MAN1P transport inout via proton symport
   H+ [extracellular space] + D-Mannose 1-phosphate [extracellular space] <=> H+ [cytosol] + D-Mannose 1-phosphate [cytosol]

83. D-mannose transport via PEP:Pyr PTS
   D-Mannose [extracellular space] + Phosphoenolpyruvate [cytosol] => D-Mannose 6-phosphate [cytosol] + Pyruvate [cytosol]
   Genes: BPNFEDHH_00722 or BPNFEDHH_01870 or (BPNFEDHH_00719 and BPNFEDHH_00720) or (BPNFEDHH_01857 and BPNFEDHH_01870 and BPNFEDHH_01871) or (BPNFEDHH_01858 and BPNFEDHH_01870 and BPNFEDHH_01871) or (BPNFEDHH_01859 and BPNFEDHH_01870 and BPNFEDHH_01871)

84. L methionine R oxide transport via ABC system
   ATP [cytosol] + H2O [cytosol] + L methionine R oxide [extracellular space] => ADP [cytosol] + H+ [cytosol] + L methionine R oxide [cytosol] + Phosphate [cytosol]
   Genes: BPNFEDHH_01542 and BPNFEDHH_01543 and BPNFEDHH_01544 and BPNFEDHH_01548

85. L methionine S oxide transport via ABC system
   ATP [cytosol] + H2O [cytosol] + L Methionine S oxide [extracellular space] => ADP [cytosol] + H+ [cytosol] + L Methionine S oxide [cytosol] + Phosphate [cytosol]
   Genes: BPNFEDHH_01542 and BPNFEDHH_01543 and BPNFEDHH_01544 and BPNFEDHH_01548

86. L-methionine transport via ABC system
   ATP [cytosol] + H2O [cytosol] + L-Methionine [extracellular space] => ADP [cytosol] + H+ [cytosol] + L-Methionine [cytosol] + Phosphate [cytosol]
   Genes: BPNFEDHH_00034 or BPNFEDHH_00174 or BPNFEDHH_00175 or BPNFEDHH_00709 or BPNFEDHH_01545 or BPNFEDHH_01625 or (BPNFEDHH_00022 and BPNFEDHH_00023) or (BPNFEDHH_00022 and BPNFEDHH_00023 and BPNFEDHH_00025) or (BPNFEDHH_00022 and BPNFEDHH_00023 and BPNFEDHH_00026) or (BPNFEDHH_01542 and BPNFEDHH_01543 and BPNFEDHH_01544 and BPNFEDHH_01548)

87. Mannitol transport via PEP:Pyr PTS
   D-Mannitol [extracellular space] + Phosphoenolpyruvate [cytosol] => D-Mannitol 1-phosphate [cytosol] + Pyruvate [cytosol]
   Genes: BPNFEDHH_01870 or (BPNFEDHH_01870 and BPNFEDHH_01871)

88. Sodium proton antiporter (H:NA is 2)
   2 H+ [extracellular space] + Sodium [cytosol] => 2 H+ [cytosol] + Sodium [extracellular space]
   Genes: BPNFEDHH_02069

89. Nitrate transport in via nitrite antiport
   Nitrite [cytosol] + Nitrate [extracellular space] => Nitrite [extracellular space] + Nitrate [cytosol]

90. Octadecanoate transport via proton symport
   H+ [periplasm] + Octadecanoate (n-C18:0) [periplasm] => H+ [cytosol] + Octadecanoate (n-C18:0) [cytosol]

91. Octadecenoate transport via proton symport
   H+ [periplasm] + Octadecenoate (n-C18:1) [periplasm] => H+ [cytosol] + Octadecenoate (n-C18:1) [cytosol]

92. Phosphate transport via ABC system, EC 3.6.3.27
   ATP [cytosol] + H2O [cytosol] + Phosphate [extracellular space] => ADP [cytosol] + H+ [cytosol] + 2 Phosphate [cytosol]
   Genes: BPNFEDHH_00184 or (BPNFEDHH_00184 and BPNFEDHH_00187 and BPNFEDHH_00188 and BPNFEDHH_00189 and BPNFEDHH_00190)

93. Diphosphate transport in via ABC system
   ATP [cytosol] + H2O [cytosol] + Diphosphate [extracellular space] => ADP [cytosol] + H+ [cytosol] + Phosphate [cytosol] + Diphosphate [cytosol]
   Genes: BPNFEDHH_00184 and BPNFEDHH_00187 and BPNFEDHH_00188 and BPNFEDHH_00189 and BPNFEDHH_00190

94. Tripeptide Opp3 transport
   ATP [cytosol] + H2O [cytosol] + Proline-histidine-glutamine tripeptide [extracellular space] => ADP [cytosol] + H+ [cytosol] + Phosphate [cytosol] + Proline-histidine-glutamine tripeptide [cytosol]
   Genes: BPNFEDHH_01241 and BPNFEDHH_01242 and BPNFEDHH_01243 and BPNFEDHH_01244 and BPNFEDHH_01517

95. L-proline transport via ABC system
   ATP [cytosol] + H2O [cytosol] + L-Proline [extracellular space] => ADP [cytosol] + H+ [cytosol] + Phosphate [cytosol] + L-Proline [cytosol]
   Genes: BPNFEDHH_00034 or BPNFEDHH_00174 or BPNFEDHH_00175 or BPNFEDHH_00709 or BPNFEDHH_01545 or BPNFEDHH_01693 or (BPNFEDHH_01531 and BPNFEDHH_01532)

96. Putrescine transport via ABC system, EC 3.6.3.31
   ATP [cytosol] + H2O [cytosol] + Putrescine [extracellular space] => ADP [cytosol] + H+ [cytosol] + Phosphate [cytosol] + Putrescine [cytosol]
   Genes: BPNFEDHH_01648 or BPNFEDHH_01669 or BPNFEDHH_02041 or (BPNFEDHH_01364 and BPNFEDHH_01367) or (BPNFEDHH_01364 and BPNFEDHH_01365 and BPNFEDHH_01366 and BPNFEDHH_01367)

97. Riboflavin transport in via proton symport
   H+ [extracellular space] + Riboflavin C17H20N4O6 [extracellular space] => H+ [cytosol] + Riboflavin C17H20N4O6 [cytosol]
   Genes: BPNFEDHH_00746 or (BPNFEDHH_01398 and BPNFEDHH_01399 and BPNFEDHH_01400)

98. L-rhamnose transport (ATP-dependent)
   ATP [cytosol] + H2O [cytosol] + L-Rhamnose [extracellular space] => ADP [cytosol] + H+ [cytosol] + Phosphate [cytosol] + L-Rhamnose [cytosol]
   Genes: BPNFEDHH_01257

99. Salicin transport via PEP:Pyr PTS
   Phosphoenolpyruvate [cytosol] + Salicin [extracellular space] => Pyruvate [cytosol] + Salicin 6-phosphate [cytosol]
   Genes: BPNFEDHH_01870 or (BPNFEDHH_00497 and BPNFEDHH_01870)

100. Tripeptide transport
   ATP [cytosol] + H2O [cytosol] + Serine-glutamine-glycine tripeptide [extracellular space] => ADP [cytosol] + H+ [cytosol] + Phosphate [cytosol] + Serine-glutamine-glycine tripeptide [cytosol]
   Genes: BPNFEDHH_01241 and BPNFEDHH_01242 and BPNFEDHH_01243 and BPNFEDHH_01244 and BPNFEDHH_01517

101. L-serine transport via ABC system (periplasm)
   ATP [cytosol] + H2O [cytosol] + L-Serine [periplasm] => ADP [cytosol] + H+ [cytosol] + Phosphate [cytosol] + L-Serine [cytosol]
   Genes: BPNFEDHH_01669

102. L serine reversible transport via proton symport
   H+ [extracellular space] + L-Serine [extracellular space] => H+ [cytosol] + L-Serine [cytosol]
   Genes: BPNFEDHH_00112 or BPNFEDHH_01164

103. Siderophore Mediated Iron Acquisition: Staphyloferrin A transport via ABC
   ATP [cytosol] + H2O [cytosol] + Iron bound extracellular staphyloferrin B [extracellular space] => ADP [cytosol] + Fe2+ [cytosol] + H+ [cytosol] + Phosphate [cytosol] + Staphyloferrin B [cytosol]

104. STFRNBt
   Staphyloferrin B [cytosol] => Staphyloferrin B [extracellular space]
   Genes: BPNFEDHH_00872

105. Spermidine transport via ABC system, EC 3.6.3.31
   ATP [cytosol] + H2O [cytosol] + Spermidine [extracellular space] => ADP [cytosol] + H+ [cytosol] + Phosphate [cytosol] + Spermidine [cytosol]
   Genes: BPNFEDHH_01669 or (BPNFEDHH_01364 and BPNFEDHH_01367) or (BPNFEDHH_01364 and BPNFEDHH_01365 and BPNFEDHH_01366 and BPNFEDHH_01367)

106. Sucrose transport via PEP:Pyr PTS
   Phosphoenolpyruvate [cytosol] + Sucrose [extracellular space] => Pyruvate [cytosol] + Sucrose 6-phosphate [cytosol]
   Genes: BPNFEDHH_01870 or (BPNFEDHH_01462 and BPNFEDHH_01870) or (BPNFEDHH_01870 and BPNFEDHH_01871)

107. Sulfate transport via ABC system, EC 3.6.3.25
   ATP [cytosol] + H2O [cytosol] + Sulfate [extracellular space] => ADP [cytosol] + H+ [cytosol] + Phosphate [cytosol] + Sulfate [cytosol]
   Genes: BPNFEDHH_00217 or BPNFEDHH_02041

108. Thiamine transport via ABC system
   ATP [cytosol] + H2O [cytosol] + Thiamin [extracellular space] => ADP [cytosol] + H+ [cytosol] + Phosphate [cytosol] + Thiamin [cytosol]
   Genes: (BPNFEDHH_00367 and BPNFEDHH_00369) or (BPNFEDHH_00369 and BPNFEDHH_01198) or (BPNFEDHH_00367 and BPNFEDHH_00369 and BPNFEDHH_01199) or (BPNFEDHH_00369 and BPNFEDHH_01198 and BPNFEDHH_01199)

109. L threonine reversible transport via proton symport
   H+ [extracellular space] + L-Threonine [extracellular space] => H+ [cytosol] + L-Threonine [cytosol]
   Genes: BPNFEDHH_00768 or BPNFEDHH_01164

110. Trehalose  transport via ABC system
   ATP [cytosol] + H2O [cytosol] + Trehalose [extracellular space] => ADP [cytosol] + H+ [cytosol] + Phosphate [cytosol] + Trehalose [cytosol]
   Genes: BPNFEDHH_00516

111. Trehalose transport via PEP:Pyr PTS, EC 2.7.1.69
   Phosphoenolpyruvate [cytosol] + Trehalose [extracellular space] => Pyruvate [cytosol] + Alpha,alpha'-Trehalose 6-phosphate [cytosol]
   Genes: BPNFEDHH_01870 or (BPNFEDHH_00105 and BPNFEDHH_01870 and BPNFEDHH_01871)

112. Thiosulfate transport via ABC system, EC 3.6.3.25
   ATP [cytosol] + H2O [cytosol] + Thiosulfate [extracellular space] => ADP [cytosol] + H+ [cytosol] + Phosphate [cytosol] + Thiosulfate [cytosol]
   Genes: BPNFEDHH_02041

113. Tetradecanoate transport via proton symport
   H+ [periplasm] + Tetradecanoate (n-C14:0) [periplasm] => H+ [cytosol] + Tetradecanoate (n-C14:0) [cytosol]

114. Urate permease
   H+ [extracellular space] + Urate [extracellular space] => H+ [cytosol] + Urate [cytosol]
   Genes: BPNFEDHH_00537

115. Uracil transport in via proton symport
   H+ [extracellular space] + Uracil [extracellular space] => H+ [cytosol] + Uracil [cytosol]
   Genes: BPNFEDHH_01302

116. L-valine transport via ABC system
   ATP [cytosol] + H2O [cytosol] + L-Valine [extracellular space] => ADP [cytosol] + H+ [cytosol] + Phosphate [cytosol] + L-Valine [cytosol]
   Genes: BPNFEDHH_00034 or BPNFEDHH_00174 or BPNFEDHH_00175 or BPNFEDHH_00709 or BPNFEDHH_01545 or (BPNFEDHH_00076 and BPNFEDHH_00077 and BPNFEDHH_00078 and BPNFEDHH_00079 and BPNFEDHH_00080)

117. L valine reversible transport via proton symport
   H+ [extracellular space] + L-Valine [extracellular space] => H+ [cytosol] + L-Valine [cytosol]
   Genes: BPNFEDHH_00151 or BPNFEDHH_00451 or BPNFEDHH_00942

118. Xanthine transport in via proton symport
   H+ [extracellular space] + Xanthine [extracellular space] => H+ [cytosol] + Xanthine [cytosol]
   Genes: BPNFEDHH_00537

119. Xylotriose ABC transport
   ATP [cytosol] + H2O [cytosol] + Xylotriose [extracellular space] => ADP [cytosol] + H+ [cytosol] + Phosphate [cytosol] + Xylotriose [cytosol]

120. Xylobiose ABC transport
   ATP [cytosol] + H2O [cytosol] + Xylobiose [extracellular space] => ADP [cytosol] + H+ [cytosol] + Phosphate [cytosol] + Xylobiose [cytosol]

121. D-xylose transport via ABC system
   ATP [cytosol] + H2O [cytosol] + D-Xylose [extracellular space] => ADP [cytosol] + H+ [cytosol] + Phosphate [cytosol] + D-Xylose [cytosol]
   Genes: BPNFEDHH_01673

122. D-xylose transport in via proton symport
   H+ [extracellular space] + D-Xylose [extracellular space] => H+ [cytosol] + D-Xylose [cytosol]
   Genes: BPNFEDHH_01619

123. Facilitated diffusion
   Folate [extracellular space] => Folate [cytosol]
   Genes: BPNFEDHH_01398 and BPNFEDHH_01399 and BPNFEDHH_01400

124. Acetoin transport via ABC system
   R Acetoin [extracellular space] + ATP [cytosol] + H2O [cytosol] => R Acetoin [cytosol] + ADP [cytosol] + H+ [cytosol] + Phosphate [cytosol]
   Genes: BPNFEDHH_00438 or (BPNFEDHH_01118 and BPNFEDHH_01695)

125. Acetoin efflux  via ABC system
   R Acetoin [cytosol] + ATP [cytosol] + H2O [cytosol] => R Acetoin [extracellular space] + ADP [cytosol] + H+ [cytosol] + Phosphate [cytosol]
   Genes: BPNFEDHH_01118 and BPNFEDHH_01695

126. Choline transport via ABC system
   ATP [cytosol] + Choline [extracellular space] + H2O [cytosol] => ADP [cytosol] + Choline [cytosol] + H+ [cytosol] + Phosphate [cytosol]
   Genes: BPNFEDHH_01535 or BPNFEDHH_01669 or BPNFEDHH_01693 or (BPNFEDHH_00413 and BPNFEDHH_01669)

127. T00114b
   ATP [cytosol] + Choline [cytosol] + H2O [cytosol] => ADP [cytosol] + Choline [extracellular space] + H+ [cytosol] + Phosphate [cytosol]

128. Cobalt (Co+2) transport via diffusion (extracellular to cytoplasm)
   Co2+ [cytosol] <=> Co2+ [extracellular space]
   Genes: BPNFEDHH_00303 or BPNFEDHH_01109

129. Cobalt transport via ABC system
   ATP [cytosol] + Co2+ [extracellular space] + H2O [cytosol] => ADP [cytosol] + Co2+ [cytosol] + H+ [cytosol] + Phosphate [cytosol]
   Genes: BPNFEDHH_00728 or (BPNFEDHH_01398 and BPNFEDHH_01399)

130. Copper transport via ABC system, EC 3.6.3.4
   ATP [cytosol] + Copper [extracellular space] + H2O [cytosol] => ADP [cytosol] + Copper [cytosol] + H+ [cytosol] + Phosphate [cytosol]
   Genes: BPNFEDHH_01968

131. Copper export via ATPase, EC 3.6.3.4
   ATP [cytosol] + Copper [cytosol] + H2O [cytosol] => ADP [cytosol] + Copper [extracellular space] + H+ [cytosol] + Phosphate [cytosol]
   Genes: BPNFEDHH_01968 or (BPNFEDHH_01698 and BPNFEDHH_01968)

132. D-methionine transport via ABC system
   ATP [cytosol] + H2O [cytosol] + D-Methionine [extracellular space] => ADP [cytosol] + H+ [cytosol] + D-Methionine [cytosol] + Phosphate [cytosol]
   Genes: BPNFEDHH_00217 or (BPNFEDHH_00022 and BPNFEDHH_00023) or (BPNFEDHH_00022 and BPNFEDHH_00023 and BPNFEDHH_00025) or (BPNFEDHH_00022 and BPNFEDHH_00023 and BPNFEDHH_00026) or (BPNFEDHH_01542 and BPNFEDHH_01543 and BPNFEDHH_01544 and BPNFEDHH_01548)

133. Methionine antiporter
   H+ [extracellular space] + D-Methionine [cytosol] => H+ [cytosol] + D-Methionine [extracellular space]

134. Magnesium transport via ABC system, EC 3.6.3.2
   ATP [cytosol] + H2O [cytosol] + Magnesium [extracellular space] => ADP [cytosol] + H+ [cytosol] + Magnesium [cytosol] + Phosphate [cytosol]
   Genes: BPNFEDHH_01109

135. Magnesium transport in/out via permease (no H+)
   Magnesium [cytosol] <=> Magnesium [extracellular space]
   Genes: BPNFEDHH_00282 or BPNFEDHH_00303 or BPNFEDHH_01109

136. Manganese transport via ABC system, EC 3.6.3.35
   ATP [cytosol] + H2O [cytosol] + Manganese [extracellular space] => ADP [cytosol] + H+ [cytosol] + Manganese [cytosol] + Phosphate [cytosol]
   Genes: BPNFEDHH_00555 or BPNFEDHH_01567 or (BPNFEDHH_00406 and BPNFEDHH_01755) or (BPNFEDHH_00555 and BPNFEDHH_00556 and BPNFEDHH_00557)

137. T0034b, EC 3.6.3.35
   ATP [cytosol] + H2O [cytosol] + Manganese [cytosol] => ADP [cytosol] + H+ [cytosol] + Manganese [extracellular space] + Phosphate [cytosol]
   Genes: BPNFEDHH_00404

138. Manganese transport in via proton symport
   H+ [extracellular space] + Manganese [extracellular space] => H+ [cytosol] + Manganese [cytosol]
   Genes: BPNFEDHH_01513

139. Molybdate transport via ABC system, EC 3.6.3.29
   ATP [cytosol] + H2O [cytosol] + Molybdate [extracellular space] => ADP [cytosol] + H+ [cytosol] + Molybdate [cytosol] + Phosphate [cytosol]
   Genes: BPNFEDHH_01669

140. T06232b, EC 3.6.3.29
   ATP [cytosol] + H2O [cytosol] + Molybdate [cytosol] => ADP [cytosol] + H+ [cytosol] + Molybdate [extracellular space] + Phosphate [cytosol]

141. Nickel transport via ABC system, EC 3.6.3.24
   ATP [cytosol] + H2O [cytosol] + Nickel [extracellular space] => ADP [cytosol] + H+ [cytosol] + Nickel [cytosol] + Phosphate [cytosol]
   Genes: BPNFEDHH_01146

142. Nickel transport in/out via permease(noH+)
   Nickel [cytosol] <=> Nickel [extracellular space]
   Genes: BPNFEDHH_01146

143. D-ribose transport via ABC system, EC 3.6.3.17
   ATP [cytosol] + H2O [cytosol] + D-Ribose [extracellular space] => ADP [cytosol] + H+ [cytosol] + Phosphate [cytosol] + D-Ribose [cytosol]
   Genes: BPNFEDHH_00516 or BPNFEDHH_01671 or BPNFEDHH_01673 or (BPNFEDHH_00456 and BPNFEDHH_01673) or (BPNFEDHH_00095 and BPNFEDHH_01671 and BPNFEDHH_01673)

144. D ribose transport out via ABC system
   ATP [cytosol] + H2O [cytosol] + D-Ribose [cytosol] => ADP [cytosol] + H+ [cytosol] + Phosphate [cytosol] + D-Ribose [extracellular space]
   Genes: BPNFEDHH_00095 and BPNFEDHH_01671 and BPNFEDHH_01673

145. Zinc transport out via antiport
   H+ [extracellular space] + Potassium [extracellular space] + Zinc [cytosol] => H+ [cytosol] + Potassium [cytosol] + Zinc [extracellular space]
   Genes: BPNFEDHH_01512

146. Zinc transport via ABC system, EC 3.6.3.5
   ATP [cytosol] + H2O [cytosol] + Zinc [extracellular space] => ADP [cytosol] + H+ [cytosol] + Phosphate [cytosol] + Zinc [cytosol]
   Genes: BPNFEDHH_01754 or BPNFEDHH_01755 or (BPNFEDHH_00406 and BPNFEDHH_01211) or (BPNFEDHH_00406 and BPNFEDHH_01755) or (BPNFEDHH_00655 and BPNFEDHH_01754)

Boundary reactions, extracellular space, both ways: L Arabinitol; 1-deoxy-D-xylulose.

Boundary reactions, cytosol, both ways: Arsenite; R R 2 3 Butanediol.

Boundary reactions, extracellular space, leaves the system: Trithionate.